Histidine Metabolism in an organism or community that the file does not name
Subsystem of iFpraus_v_1_0 (TimBlokker/Metabolic_modeling), a genome-scale metabolic model of an organism or community that the file does not name. It holds 9 reactions and 10 genes.

- ATP(4-) + 5-Phospho-alpha-D-ribose 1-diphosphate → Diphosphate + 1-(5-Phosphoribosyl)-ATP in the cytoplasm. ATP phosphoribosyltransferase (EC 2.4.2.17), encoded by FAEPRAA2165_00489.
- H2O + 1-(5-Phosphoribosyl)-ATP → H+ + Diphosphate + 1-(5-Phosphoribosyl)-AMP in the cytoplasm. phosphoribosyl-ATP pyrophosphatase (EC 3.6.1.31), encoded by FAEPRAA2165_00481.
- H2O + 1-(5-Phosphoribosyl)-AMP → 1-(5-Phosphoribosyl)-5-[(5-phosphoribosylamino)methylideneamino]imidazole-4-carboxamide in the cytoplasm. phosphoribosyl-AMP cyclohydrolase (EC 3.5.4.19), encoded by FAEPRAA2165_00481.
- 1-(5-Phosphoribosyl)-5-[(5-phosphoribosylamino)methylideneamino]imidazole-4-carboxamide ⇌ 5-[(5-phospho-1-deoxyribulos-1-ylamino)methylideneamino]-1-(5-phosphoribosyl)imidazole-4-carboxamide in the cytoplasm. 1-(5-phosphoribosyl)-5-[(5-phosphoribosylamino)methylideneamino)imidazole-4-carboxamide isomerase (EC 5.3.1.16), encoded by FAEPRAA2165_00483.
- L-Glutamine + 5-[(5-phospho-1-deoxyribulos-1-ylamino)methylideneamino]-1-(5-phosphoribosyl)imidazole-4-carboxamide → H+ + L-Glutamate + 5-Amino-1-(5-Phospho-D-ribosyl)imidazole-4-carboxamide + D-erythro-1-(Imidazol-4-yl)glycerol 3-phosphate in the cytoplasm. Imidazole-glycerol-3-phosphate synthase (EC 2.4.2.-), encoded by FAEPRAA2165_00482 and FAEPRAA2165_00484.
- D-erythro-1-(Imidazol-4-yl)glycerol 3-phosphate → H2O + 3-(Imidazol-4-yl)-2-oxopropyl phosphate in the cytoplasm. imidazoleglycerol-phosphate dehydratase (EC 4.2.1.19), encoded by FAEPRAA2165_00485.
- 2-Oxoglutarate + L-Histidinol phosphate ⇌ L-Glutamate + 3-(Imidazol-4-yl)-2-oxopropyl phosphate in the cytoplasm. Histidinol-phosphate aminotransferase (EC 2.6.1.9), encoded by FAEPRAA2165_00486.
- H2O + L-Histidinol phosphate → phosphate + L-Histidinol in the cytoplasm. histidinol-phosphatase (EC 3.1.3.15), encoded by FAEPRAA2165_00480.
- H2O + 2 NAD+ + L-Histidinol → 3 H+ + 2 NADH + L-Histidine in the cytoplasm. histidinol dehydrogenase (EC 1.1.1.23), encoded by FAEPRAA2165_00487 and FAEPRAA2165_00488.

Genes: FAEPRAA2165_00489, FAEPRAA2165_00487, FAEPRAA2165_00488, FAEPRAA2165_00480, FAEPRAA2165_00486, FAEPRAA2165_00482, FAEPRAA2165_00484, FAEPRAA2165_00485, FAEPRAA2165_00481, FAEPRAA2165_00483